AGORA2 Streptococcus agalactiae FSL F2 343: Nucleotide sugar metabolism
Organism: Streptococcus agalactiae FSL F2 343
4 reactions and 9 genes.

1. CDP-3,6-dideoxy-D-glucose 2-epimerase
   CDP-3,6-dideoxy-D-glucose <-> CDP-3,6-dideoxy-D-mannose  (cytosol)
   Genes: WP_000717643.1 or SAG0042_RS115875

2. Glucose-1-Phosphate Thymidylyltransferase, EC 2.7.7.24
   dTTP + D-Glucose 1-phosphate + H+ -> dTDP-glucose(2-) + Diphosphate  (cytosol)
   Genes: SAG0042_RS0110880 or WP_000676114.1

3. DTDPglucose 4, 6-Dehydratase, EC 4.2.1.46
   dTDP-glucose(2-) -> dTDP-4-dehydro-6-deoxy-alpha-D-glucose(2-) + H2O  (cytosol)
   Genes: SAG0042_RS119735 or SAG0042_RS120690 or WP_000134282.1

4. ATP:D-ribose-5-phosphate 1-phosphotransferase
   ATP + alpha-D-Ribose 5-phosphate <-> ADP + H+ + D-Ribose 1,5-bisphosphate  (cytosol)
   Genes: WP_000068110.1 or SAG0042_RS112995